One subsystem of AGORA2 Staphylococcus aureus M0676, a genome-scale metabolic model of Staphylococcus aureus M0676, version 2.01: 25 reactions and 26 genes.

reaction | equation | compartment | EC | gene rule | PMID
5-deoxyadenosine nuclosidase | 5-Deoxyadenosine + H2O → 5-deoxyribose + Adenine | cytosol | - | - | -
acetylornithine transaminase | N(2)-acetyl-L-ornithine + 2-Oxoglutarate ⇌ 2-acetamido-5-oxopentanoate + L-glutamate | cytosol | 2.6.1.11 | 1158691.3.132_7.peg | -
ornithine transacetylase | N(2)-acetyl-L-ornithine + L-glutamate ⇌ N-acetyl-L-glutamate(2-) + Ornithine | cytosol | 2.3.1.35 | 1158691.3.1924_17.peg | -
acetylglutamate kinase | N-acetyl-L-glutamate(2-) + ATP → N-acetyl-L-gamma-glutamyl phosphate(3-) + ADP | cytosol | 2.7.2.8 | 1158691.3.131_19_1.peg | -
ornithine cyclodeaminase | Ornithine → Ammonium + L-proline | cytosol | 4.3.1.12 | 1158691.3.66.peg | -
L-ProlineNADP+ 5-oxidoreductase | NADP+ + L-proline ⇌ 1-Pyrroline-5-carboxylate + 2 H+ + NADPH | cytosol | 1.5.1.2 | U35_RS11060 | -
L-ProlineNAD+ 5-Oxidoreductase | NAD+ + L-proline → 1-Pyrroline-5-carboxylate + 2 H+ + NADH | cytosol | 1.5.1.2, 1.5.99.8 | U35_RS11060 | -
Proline Dehydrogenase | FAD + L-proline → 1-Pyrroline-5-carboxylate + FADH2 + H+ | cytosol | 1.5.-.-, 1.5.99.8 | U35_RS12325 | -
ornithine transaminase | 2-Oxoglutarate + Ornithine → L-Glutamate 5-semialdehyde + L-glutamate | cytosol | 2.6.1.13 | U35_RS04690 | -
Adenosylmethionine Decarboxylase | S-Adenosyl-L-methionine + H+ → S-Adenosylmethioninamine + CO2 | cytosol | 4.1.1.50 | - | -
allophanate hydrolase | Allophanate + H2O + 3 H+ → 2 CO2 + 2 Ammonium | cytosol | 3.5.1.54 | (U35_RS07465 or U35_RS11570) and (U35_RS11575 or U35_RS07460) | -
amidase | 4-Guanidinobutanamide + H2O → 4-Guanidinobutanoate + Ammonium | cytosol | 3.5.1.4 | U35_RS13780 | -
amidase | H2O + 2-Phenylacetamide → Ammonium + phenylacetate | cytosol | 3.5.1.4 | U35_RS13780 | -
amidase | Acetamide + H2O → Acetate + Ammonium | cytosol | 3.5.1.4 | U35_RS13780 | -
amidase | Acrylamide + H2O → acrylate + Ammonium | cytosol | 3.5.1.4 | U35_RS13780 | -
Arginine deiminase | L-arginine + H2O → L-citrulline + Ammonium | cytosol | 3.5.3.6 | U35_RS16770 | -
arginine decarboxylase | L-arginine + H+ → agmatinium(2+) + CO2 | cytosol | 4.1.1.19 | U35_RS06230 | -
agmatinase | agmatinium(2+) + H2O → Putrescine + Urea | cytosol | 3.5.3.11 | - | -
urease | H2O + 2 H+ + Urea → CO2 + 2 Ammonium | cytosol | 3.5.1.5 | (U35_RS15050 and U35_RS15060 and U35_RS15055) or (U35_RS15065 and U35_RS15070 and U35_RS15075 and U35_RS15080) | -
Carbamate kinase | ATP + CO2 + Ammonium ⇌ ADP + Carbamoyl phosphate + 2 H+ | cytosol | 2.7.2.2 | U35_RS16755 or U35_RS09410 | -
L-Erythro-4-Hydroxyglutamate:2-Oxoglutarate Aminotransferase | 2-Oxoglutarate + erythro-4-hydroxy-L-glutamate(1-) → 4-hydroxy-2-oxoglutarate(2-) + L-glutamate | cytosol | 2.6.1.1 | U35_RS13395 | -
methylthioadenosine nucleosidase | 5-Methylthioadenosine + H2O → 5-Methylthio-D-ribose + Adenine | cytosol | 3.2.2.16 | U35_RS11520 and U35_RS11520 | -
Nitric Oxide Synthase (Intermediate Forming) | L-arginine + H+ + NADPH + O2 → H2O + NADP+ + N-(omega)-Hydroxyarginine | cytosol | 1.14.13.39 | U35_RS13290 | -
N-(omega)-Hydroxyarginine,NADPH:oxygen oxidoreductase (nitric-oxide-forming) | NADPH + 2 N-(omega)-Hydroxyarginine + 2 O2 → 2 L-citrulline + 2 H2O + H+ + NADP+ + 2 Nitric oxide | cytosol | 1.14.13.165 | U35_RS13290 | -
Proline dehydrogenase (trans-4-Hydroxy-L-proline) | trans-4-hydroxy-L-proline + FAD ⇌ L-1-Pyrroline-3-hydroxy-5-carboxylate + FADH2 + H+ | cytosol | 1.5.99.8 | U35_RS12325 | -

Genes: 1158691.3.131_19_1.peg, 1158691.3.132_7.peg, U35_RS07465, U35_RS11570, U35_RS11575, U35_RS07460, U35_RS13780, U35_RS16770, U35_RS06230, U35_RS16755, U35_RS09410, U35_RS13395, U35_RS11520, U35_RS13290, 1158691.3.66.peg, U35_RS04690, 1158691.3.1924_17.peg, U35_RS11060, U35_RS12325, U35_RS15050, U35_RS15060, U35_RS15055, U35_RS15065, U35_RS15070, U35_RS15075, U35_RS15080

Subsystem: Arginine and proline metabolism